Selenocompound metabolism - Campylobacter jejuni subsp. jejuni YH001
KEGG pathway cjy00450
Organism: Campylobacter jejuni subsp. jejuni YH001 (Prokaryotes > Bacteria > Campylobacterota > Campylobacter)
Genes are placed on KEGG's reference pathway by orthology. The organism may not use every step.
Class: Metabolism > Metabolism of other amino acids

Reactions
* Hydrogen selenide => Selenophosphoric acid. ATP + Hydrogen selenide + H2O <=> AMP + Selenophosphoric acid + Orthophosphate (R03595, EC 2.7.9.3). Catalysed by selenide, water dikinase: selD (QZ67_01633).
* L-Seryl-tRNA(Sec) + Selenophosphoric acid => L-Selenocysteinyl-tRNA(Sec). L-Seryl-tRNA(Sec) + Selenophosphoric acid <=> L-Selenocysteinyl-tRNA(Sec) + Orthophosphate (R08219, EC 2.9.1.1). Catalysed by L-seryl-tRNA(Ser) seleniumtransferase: selA (QZ67_01514).
* Selenate => Adenylyl selenate. ATP + Selenate <=> Diphosphate + Adenylyl selenate (R04929, EC 2.7.7.4). Catalysed by sulfate adenylyltransferase: QZ67_01734.
* L-Selenocystathionine => Selenohomocysteine. L-Selenocystathionine + H2O <=> Selenohomocysteine + Ammonia + Pyruvate (R04941, EC 4.4.1.13). Catalysed by cysteine-S-conjugate beta-lyase: QZ67_01527.
* Selenohomocysteine => L-Selenomethionine. Selenohomocysteine + 5-Methyltetrahydropteroyltri-L-glutamate <=> L-Selenomethionine + Tetrahydropteroyltri-L-glutamate (R09365, EC 2.1.1.14). Catalysed by 5-methyltetrahydropteroyltriglutamate--homocysteine methyltransferase: metE (QZ67_01277).
* L-Selenomethionine => Selenomethionyl-tRNA(Met). ATP + L-Selenomethionine + tRNA(Met) <=> AMP + Diphosphate + Selenomethionyl-tRNA(Met) (R04773, EC 6.1.1.10). Catalysed by methionyl-tRNA synthetase: metG (QZ67_00906).
* Selenite => Hydrogen selenide. Hydrogen selenide + 3 NADP+ + 3 H2O <=> Selenite + 3 NADPH + 5 H+ (R03596, EC 1.8.1.9). Catalysed by thioredoxin reductase (NADPH): trxB (QZ67_00261), QZ67_00569.
* Methylselenic acid => Methaneselenol. 2 NADPH + 2 H+ + Methylselenic acid <=> 2 NADP+ + 2 H2O + Methaneselenol (R09372, EC 1.8.1.9). Catalysed by thioredoxin reductase (NADPH): trxB, QZ67_00569.
